Phosphatidylinositol phosphate metabolism in Homo sapiens
Subsystem of blankName (saracardoso/Metabolic_Models), a genome-scale metabolic model of Homo sapiens. It holds 8 reactions and 9 genes.

- H2O + phosphatidylinositol-4,5-bisphosphate -> 1-phosphatidyl-1D-myo-inositol-5-phosphate + Pi in the nucleus. Phosphatidylinositol-3,4-Bisphosphate 4-Phosphatase (EC 3.1.3.66), no gene assigned. PMID 11756679, 7556092, 7567999, 9295334, 9356448. Closed in the default model.
- 1-phosphatidyl-1D-myo-inositol-5-phosphate + H2O -> PI pool + Pi in the nucleus. Phosphatidylinositol-3,4,5-Trisphosphate 3-Phosphatase (EC 3.1.3.67), no gene assigned. PMID 7556092, 9367831. Closed in the default model.
- H2O + PI pool -> H+ + inositol + phosphatidate-LD-PI pool in the cytosol. Phospholipase D (EC 3.1.4.4), encoded by PLD2. PMID 3135804. Closed in the default model.
- H2O + PI pool -> H+ + inositol + phosphatidate-LD-PI pool in the endoplasmic reticulum. Phospholipase D (EC 3.1.4.4), encoded by PLD1. PMID 3135804. Closed in the default model.
- H2O + phosphatidylinositol-4,5-bisphosphate <-> Pi + 1-phosphatidyl-1D-myo-inositol-5-phosphate in the mitochondria. Phosphatidylinositol-3,4-Bisphosphate 4-Phosphatase (EC 3.1.3.66), encoded by OXSM. PMID 11756679, 7556092, 7567999, 9295334, 9356448.
- ATP + 1-phosphatidyl-1D-myo-inositol-5-phosphate -> ADP + H+ + phosphatidylinositol-4,5-bisphosphate in the mitochondria. 1-Phosphatidylinositol 4-Kinase (EC 2.7.1.67), encoded by PI4KB or PI4KA. PMID 10358929, 11493657, 7961848, 9211928.
- ATP + phosphatidylinositol-3,5-bisphosphate -> ADP + H+ + phosphatidylinositol-3,4,5-trisphosphate in the endoplasmic reticulum. 1-Phosphatidylinositol-4-Phosphate 5-Kinase (EC 2.7.1.68), encoded by PIP4K2A or PIP4K2C or PIP4K2B. PMID 10231032, 10358929, 11493657, 9211928.
- H2O + phosphatidylinositol-3,4,5-trisphosphate <-> phosphatidylinositol-3,5-bisphosphate + Pi in the endoplasmic reticulum. Phosphatidylinositol-3,4,5-Trisphosphate 3-Phosphatase (EC 3.1.3.67), encoded by TPTE2. PMID 7556092.

Genes: OXSM, PIP4K2A, PIP4K2C, PIP4K2B, PI4KB, PI4KA, TPTE2, PLD2, PLD1